Reactions with no subsystem in Shewanella baltica (strain OS678) (part 11 of 17)
Subsystem of Path2Models BMID000000142029, a genome-scale metabolic model of Shewanella baltica (strain OS678). It holds 840 reactions and 7046 genes.

199. MNXR20437_i, EC 2.5.1.18
   glutathione + RX ⇌ HX + a glutathione-toxin conjugate  (intracellular)
   Genes: MetaCyc_GJDB_5_MONOMER or MetaCyc_GJDB_5_MONOMER_100 or MetaCyc_GJDB_5_MONOMER_101 or MetaCyc_GJDB_5_MONOMER_102 or MetaCyc_GJDB_5_MONOMER_103 or MetaCyc_GJDB_5_MONOMER_104 or MetaCyc_GJDB_5_MONOMER_105 or MetaCyc_GJDB_5_MONOMER_106 or MetaCyc_GJDB_5_MONOMER_107 or MetaCyc_GJDB_5_MONOMER_108 or MetaCyc_GJDB_5_MONOMER_109 or MetaCyc_GJDB_5_MONOMER_110 or MetaCyc_GJDB_5_MONOMER_111 or MetaCyc_GJDB_5_MONOMER_112 or MetaCyc_GJDB_5_MONOMER_113 or MetaCyc_GJDB_5_MONOMER_114 or MetaCyc_GJDB_5_MONOMER_115 or MetaCyc_GJDB_5_MONOMER_116 or MetaCyc_GJDB_5_MONOMER_117 or MetaCyc_GJDB_5_MONOMER_118 or MetaCyc_GJDB_5_MONOMER_119 or MetaCyc_GJDB_5_MONOMER_120 or MetaCyc_GJDB_5_MONOMER_121 or MetaCyc_GJDB_5_MONOMER_122 or MetaCyc_GJDB_5_MONOMER_123 or MetaCyc_GJDB_5_MONOMER_124 or MetaCyc_GJDB_5_MONOMER_125 or MetaCyc_GJDB_5_MONOMER_126 or MetaCyc_GJDB_5_MONOMER_127 or MetaCyc_GJDB_5_MONOMER_128 or MetaCyc_GJDB_5_MONOMER_129 or MetaCyc_GJDB_5_MONOMER_130 or MetaCyc_GJDB_5_MONOMER_131 or MetaCyc_GJDB_5_MONOMER_132 or MetaCyc_GJDB_5_MONOMER_133 or MetaCyc_GJDB_5_MONOMER_134 or MetaCyc_GJDB_5_MONOMER_135 or MetaCyc_GJDB_5_MONOMER_136 or MetaCyc_GJDB_5_MONOMER_137 or MetaCyc_GJDB_5_MONOMER_138 or MetaCyc_GJDB_5_MONOMER_139 or MetaCyc_GJDB_5_MONOMER_140 or MetaCyc_GJDB_5_MONOMER_141 or MetaCyc_GJDB_5_MONOMER_142 or MetaCyc_GJDB_5_MONOMER_143 or MetaCyc_GJDB_5_MONOMER_144 or MetaCyc_GJDB_5_MONOMER_145 or MetaCyc_GJDB_5_MONOMER_146 or MetaCyc_GJDB_5_MONOMER_147 or MetaCyc_GJDB_5_MONOMER_148 or MetaCyc_GJDB_5_MONOMER_149 or MetaCyc_GJDB_5_MONOMER_150 or MetaCyc_GJDB_5_MONOMER_151 or MetaCyc_GJDB_5_MONOMER_152 or MetaCyc_GJDB_5_MONOMER_153 or MetaCyc_GJDB_5_MONOMER_154 or MetaCyc_GJDB_5_MONOMER_155 or MetaCyc_GJDB_5_MONOMER_156 or MetaCyc_GJDB_5_MONOMER_157 or MetaCyc_GJDB_5_MONOMER_158 or MetaCyc_GJDB_5_MONOMER_159 or MetaCyc_GJDB_5_MONOMER_160 or MetaCyc_GJDB_5_MONOMER_161 or MetaCyc_GJDB_5_MONOMER_162 or MetaCyc_GJDB_5_MONOMER_163 or MetaCyc_GJDB_5_MONOMER_164 or MetaCyc_GJDB_5_MONOMER_165 or MetaCyc_GJDB_5_MONOMER_166 or MetaCyc_GJDB_5_MONOMER_167 or MetaCyc_GJDB_5_MONOMER_168 or MetaCyc_GJDB_5_MONOMER_169 or MetaCyc_GJDB_5_MONOMER_170 or MetaCyc_GJDB_5_MONOMER_171 or MetaCyc_GJDB_5_MONOMER_172 or MetaCyc_GJDB_5_MONOMER_173 or MetaCyc_GJDB_5_MONOMER_174 or MetaCyc_GJDB_5_MONOMER_175 or MetaCyc_GJDB_5_MONOMER_176 or MetaCyc_GJDB_5_MONOMER_177 or MetaCyc_GJDB_5_MONOMER_178 or MetaCyc_GJDB_5_MONOMER_179 or MetaCyc_GJDB_5_MONOMER_180 or MetaCyc_GJDB_5_MONOMER_181 or MetaCyc_GJDB_5_MONOMER_182 or MetaCyc_GJDB_5_MONOMER_183 or MetaCyc_GJDB_5_MONOMER_184 or MetaCyc_GJDB_5_MONOMER_185 or MetaCyc_GJDB_5_MONOMER_186 or MetaCyc_GJDB_5_MONOMER_187 or MetaCyc_GJDB_5_MONOMER_188 or MetaCyc_GJDB_5_MONOMER_189 or MetaCyc_GJDB_5_MONOMER_190 or MetaCyc_GJDB_5_MONOMER_191 or MetaCyc_GJDB_5_MONOMER_192 or MetaCyc_GJDB_5_MONOMER_193 or MetaCyc_GJDB_5_MONOMER_194 or MetaCyc_GJDB_5_MONOMER_195 or MetaCyc_GJDB_5_MONOMER_196 or MetaCyc_GJDB_5_MONOMER_197 or MetaCyc_GJDB_5_MONOMER_198 or MetaCyc_GJDB_5_MONOMER_199 or MetaCyc_GJDB_5_MONOMER_200 or MetaCyc_GJDB_5_MONOMER_201 or MetaCyc_GJDB_5_MONOMER_202 or MetaCyc_GJDB_5_MONOMER_203 or MetaCyc_GJDB_5_MONOMER_204 or MetaCyc_GJDB_5_MONOMER_205 or MetaCyc_GJDB_5_MONOMER_206 or MetaCyc_GJDB_5_MONOMER_207 or MetaCyc_GJDB_5_MONOMER_208 or MetaCyc_GJDB_5_MONOMER_209 or MetaCyc_GJDB_5_MONOMER_210 or MetaCyc_GJDB_5_MONOMER_211 or MetaCyc_GJDB_5_MONOMER_212 or MetaCyc_GJDB_5_MONOMER_213 or MetaCyc_GJDB_5_MONOMER_214 or MetaCyc_GJDB_5_MONOMER_215 or MetaCyc_GJDB_5_MONOMER_216 or MetaCyc_GJDB_5_MONOMER_217 or MetaCyc_GJDB_5_MONOMER_218 or MetaCyc_GJDB_5_MONOMER_219 or MetaCyc_GJDB_5_MONOMER_220 or MetaCyc_GJDB_5_MONOMER_221 or MetaCyc_GJDB_5_MONOMER_222 or MetaCyc_GJDB_5_MONOMER_223 or MetaCyc_GJDB_5_MONOMER_224 or MetaCyc_GJDB_5_MONOMER_225 or MetaCyc_GJDB_5_MONOMER_226 or MetaCyc_GJDB_5_MONOMER_227 or MetaCyc_GJDB_5_MONOMER_228 or MetaCyc_GJDB_5_MONOMER_229 or MetaCyc_GJDB_5_MONOMER_230 or MetaCyc_GJDB_5_MONOMER_231 or MetaCyc_GJDB_5_MONOMER_232 or MetaCyc_GJDB_5_MONOMER_233 or MetaCyc_GJDB_5_MONOMER_234 or MetaCyc_GJDB_5_MONOMER_235 or MetaCyc_GJDB_5_MONOMER_236 or MetaCyc_GJDB_5_MONOMER_237 or MetaCyc_GJDB_5_MONOMER_238 or MetaCyc_GJDB_5_MONOMER_239 or MetaCyc_GJDB_5_MONOMER_240 or MetaCyc_GJDB_5_MONOMER_241 or MetaCyc_GJDB_5_MONOMER_242 or MetaCyc_GJDB_5_MONOMER_243 or MetaCyc_GJDB_5_MONOMER_244 or MetaCyc_GJDB_5_MONOMER_245 or MetaCyc_GJDB_5_MONOMER_246 or MetaCyc_GJDB_5_MONOMER_247 or MetaCyc_GJDB_5_MONOMER_248 or MetaCyc_GJDB_5_MONOMER_249 or MetaCyc_GJDB_5_MONOMER_250 or MetaCyc_GJDB_5_MONOMER_251 or MetaCyc_GJDB_5_MONOMER_252 or MetaCyc_GJDB_5_MONOMER_253 or MetaCyc_GJDB_5_MONOMER_254 or MetaCyc_GJDB_5_MONOMER_255 or MetaCyc_GJDB_5_MONOMER_256 or MetaCyc_GJDB_5_MONOMER_257 or MetaCyc_GJDB_5_MONOMER_258 or MetaCyc_GJDB_5_MONOMER_259 or MetaCyc_GJDB_5_MONOMER_260 or MetaCyc_GJDB_5_MONOMER_261 or MetaCyc_GJDB_5_MONOMER_262 or MetaCyc_GJDB_5_MONOMER_263 or MetaCyc_GJDB_5_MONOMER_264 or MetaCyc_GJDB_5_MONOMER_265 or MetaCyc_GJDB_5_MONOMER_266 or MetaCyc_GJDB_5_MONOMER_267 or MetaCyc_GJDB_5_MONOMER_268 or MetaCyc_GJDB_5_MONOMER_269 or MetaCyc_GJDB_5_MONOMER_270 or MetaCyc_GJDB_5_MONOMER_271 or MetaCyc_GJDB_5_MONOMER_272 or MetaCyc_GJDB_5_MONOMER_273 or MetaCyc_GJDB_5_MONOMER_274 or MetaCyc_GJDB_5_MONOMER_275 or MetaCyc_GJDB_5_MONOMER_276 or MetaCyc_GJDB_5_MONOMER_277 or MetaCyc_GJDB_5_MONOMER_278 or MetaCyc_GJDB_5_MONOMER_279 or MetaCyc_GJDB_5_MONOMER_280 or MetaCyc_GJDB_5_MONOMER_281 or MetaCyc_GJDB_5_MONOMER_282 or MetaCyc_GJDB_5_MONOMER_283 or MetaCyc_GJDB_5_MONOMER_284 or MetaCyc_GJDB_5_MONOMER_285 or MetaCyc_GJDB_5_MONOMER_286 or MetaCyc_GJDB_5_MONOMER_287 or MetaCyc_GJDB_5_MONOMER_288 or MetaCyc_GJDB_5_MONOMER_289 or MetaCyc_GJDB_5_MONOMER_290 or MetaCyc_GJDB_5_MONOMER_291 or MetaCyc_GJDB_5_MONOMER_292 or MetaCyc_GJDB_5_MONOMER_293 or MetaCyc_GJDB_5_MONOMER_294 or MetaCyc_GJDB_5_MONOMER_295 or MetaCyc_GJDB_5_MONOMER_296 or MetaCyc_GJDB_5_MONOMER_297 or MetaCyc_GJDB_5_MONOMER_298 or MetaCyc_GJDB_5_MONOMER_299 or MetaCyc_GJDB_5_MONOMER_300 or MetaCyc_GJDB_5_MONOMER_301 or MetaCyc_GJDB_5_MONOMER_302 or MetaCyc_GJDB_5_MONOMER_303 or MetaCyc_GJDB_5_MONOMER_304 or MetaCyc_GJDB_5_MONOMER_305 or MetaCyc_GJDB_5_MONOMER_306 or MetaCyc_GJDB_5_MONOMER_307 or MetaCyc_GJDB_5_MONOMER_308 or MetaCyc_GJDB_5_MONOMER_309 or MetaCyc_GJDB_5_MONOMER_310 or MetaCyc_GJDB_5_MONOMER_311 or MetaCyc_GJDB_5_MONOMER_312 or MetaCyc_GJDB_5_MONOMER_313 or MetaCyc_GJDB_5_MONOMER_314 or MetaCyc_GJDB_5_MONOMER_315 or MetaCyc_GJDB_5_MONOMER_316 or MetaCyc_GJDB_5_MONOMER_317 or MetaCyc_GJDB_5_MONOMER_318 or MetaCyc_GJDB_5_MONOMER_319 or MetaCyc_GJDB_5_MONOMER_320 or MetaCyc_GJDB_5_MONOMER_321 or MetaCyc_GJDB_5_MONOMER_322 or MetaCyc_GJDB_5_MONOMER_323 or MetaCyc_GJDB_5_MONOMER_324 or MetaCyc_GJDB_5_MONOMER_325 or MetaCyc_GJDB_5_MONOMER_326 or MetaCyc_GJDB_5_MONOMER_327 or MetaCyc_GJDB_5_MONOMER_328 or MetaCyc_GJDB_5_MONOMER_329 or MetaCyc_GJDB_5_MONOMER_330 or MetaCyc_GJDB_5_MONOMER_331 or MetaCyc_GJDB_5_MONOMER_332 or MetaCyc_GJDB_5_MONOMER_333 or MetaCyc_GJDB_5_MONOMER_334 or MetaCyc_GJDB_5_MONOMER_335 or MetaCyc_GJDB_5_MONOMER_336 or MetaCyc_GJDB_5_MONOMER_337 or MetaCyc_GJDB_5_MONOMER_338 or MetaCyc_GJDB_5_MONOMER_339 or MetaCyc_GJDB_5_MONOMER_340 or MetaCyc_GJDB_5_MONOMER_341 or MetaCyc_GJDB_5_MONOMER_342 or MetaCyc_GJDB_5_MONOMER_343 or MetaCyc_GJDB_5_MONOMER_344 or MetaCyc_GJDB_5_MONOMER_345 or MetaCyc_GJDB_5_MONOMER_346 or MetaCyc_GJDB_5_MONOMER_347 or MetaCyc_GJDB_5_MONOMER_348 or MetaCyc_GJDB_5_MONOMER_349 or MetaCyc_GJDB_5_MONOMER_350 or MetaCyc_GJDB_5_MONOMER_351 or MetaCyc_GJDB_5_MONOMER_352 or MetaCyc_GJDB_5_MONOMER_353 or MetaCyc_GJDB_5_MONOMER_354 or MetaCyc_GJDB_5_MONOMER_355 or MetaCyc_GJDB_5_MONOMER_356 or MetaCyc_GJDB_5_MONOMER_357 or MetaCyc_GJDB_5_MONOMER_358 or MetaCyc_GJDB_5_MONOMER_359 or MetaCyc_GJDB_5_MONOMER_360 or MetaCyc_GJDB_5_MONOMER_361 or MetaCyc_GJDB_5_MONOMER_362 or MetaCyc_GJDB_5_MONOMER_363 or MetaCyc_GJDB_5_MONOMER_364 or MetaCyc_GJDB_5_MONOMER_365 or MetaCyc_GJDB_5_MONOMER_366 or MetaCyc_GJDB_5_MONOMER_367 or MetaCyc_GJDB_5_MONOMER_368 or MetaCyc_GJDB_5_MONOMER_369 or MetaCyc_GJDB_5_MONOMER_370 or MetaCyc_GJDB_5_MONOMER_371 or MetaCyc_GJDB_5_MONOMER_372 or MetaCyc_GJDB_5_MONOMER_373 or MetaCyc_GJDB_5_MONOMER_374 or MetaCyc_GJDB_5_MONOMER_375 or MetaCyc_GJDB_5_MONOMER_376 or MetaCyc_GJDB_5_MONOMER_377 or MetaCyc_GJDB_5_MONOMER_378 or MetaCyc_GJDB_5_MONOMER_379 or MetaCyc_GJDB_5_MONOMER_380 or MetaCyc_GJDB_5_MONOMER_381 or MetaCyc_GJDB_5_MONOMER_382 or MetaCyc_GJDB_5_MONOMER_383 or MetaCyc_GJDB_5_MONOMER_384 or MetaCyc_GJDB_5_MONOMER_385 or MetaCyc_GJDB_5_MONOMER_386 or MetaCyc_GJDB_5_MONOMER_387 or MetaCyc_GJDB_5_MONOMER_388 or MetaCyc_GJDB_5_MONOMER_389 or MetaCyc_GJDB_5_MONOMER_390 or MetaCyc_GJDB_5_MONOMER_391 or MetaCyc_GJDB_5_MONOMER_392 or MetaCyc_GJDB_5_MONOMER_393 or MetaCyc_GJDB_5_MONOMER_394 or MetaCyc_GJDB_5_MONOMER_395 or MetaCyc_GJDB_5_MONOMER_396 or MetaCyc_GJDB_5_MONOMER_397 or MetaCyc_GJDB_5_MONOMER_398 or MetaCyc_GJDB_5_MONOMER_399 or MetaCyc_GJDB_5_MONOMER_400 or MetaCyc_GJDB_5_MONOMER_401 or MetaCyc_GJDB_5_MONOMER_402 or MetaCyc_GJDB_5_MONOMER_403 or MetaCyc_GJDB_5_MONOMER_404 or MetaCyc_GJDB_5_MONOMER_405 or MetaCyc_GJDB_5_MONOMER_406 or MetaCyc_GJDB_5_MONOMER_407 or MetaCyc_GJDB_5_MONOMER_408 or MetaCyc_GJDB_5_MONOMER_409 or MetaCyc_GJDB_5_MONOMER_410 or MetaCyc_GJDB_5_MONOMER_411 or MetaCyc_GJDB_5_MONOMER_412 or MetaCyc_GJDB_5_MONOMER_413 or MetaCyc_GJDB_5_MONOMER_414 or MetaCyc_GJDB_5_MONOMER_415 or MetaCyc_GJDB_5_MONOMER_416 or MetaCyc_GJDB_5_MONOMER_417 or MetaCyc_GJDB_5_MONOMER_418 or MetaCyc_GJDB_5_MONOMER_419 or MetaCyc_GJDB_5_MONOMER_420 or MetaCyc_GJDB_5_MONOMER_421 or MetaCyc_GJDB_5_MONOMER_422 or MetaCyc_GJDB_5_MONOMER_423 or MetaCyc_GJDB_5_MONOMER_424 or MetaCyc_GJDB_5_MONOMER_425 or MetaCyc_GJDB_5_MONOMER_426 or MetaCyc_GJDB_5_MONOMER_427 or MetaCyc_GJDB_5_MONOMER_428 or MetaCyc_GJDB_5_MONOMER_429 or MetaCyc_GJDB_5_MONOMER_430 or MetaCyc_GJDB_5_MONOMER_431 or MetaCyc_GJDB_5_MONOMER_432 or MetaCyc_GJDB_5_MONOMER_433 or MetaCyc_GJDB_5_MONOMER_434 or MetaCyc_GJDB_5_MONOMER_435 or MetaCyc_GJDB_5_MONOMER_436 or MetaCyc_GJDB_5_MONOMER_437 or MetaCyc_GJDB_5_MONOMER_438 or MetaCyc_GJDB_5_MONOMER_439 or MetaCyc_GJDB_5_MONOMER_440 or MetaCyc_GJDB_5_MONOMER_441 or MetaCyc_GJDB_5_MONOMER_442 or MetaCyc_GJDB_5_MONOMER_443 or MetaCyc_GJDB_5_MONOMER_444 or MetaCyc_GJDB_5_MONOMER_445 or MetaCyc_GJDB_5_MONOMER_446 or MetaCyc_GJDB_5_MONOMER_447 or MetaCyc_GJDB_5_MONOMER_448 or MetaCyc_GJDB_5_MONOMER_449 or MetaCyc_GJDB_5_MONOMER_450 or MetaCyc_GJDB_5_MONOMER_451 or MetaCyc_GJDB_5_MONOMER_452 or MetaCyc_GJDB_5_MONOMER_453 or MetaCyc_GJDB_5_MONOMER_454 or MetaCyc_GJDB_5_MONOMER_455 or MetaCyc_GJDB_5_MONOMER_456 or MetaCyc_GJDB_5_MONOMER_457 or MetaCyc_GJDB_5_MONOMER_458 or MetaCyc_GJDB_5_MONOMER_459 or MetaCyc_GJDB_5_MONOMER_460 or MetaCyc_GJDB_5_MONOMER_461 or MetaCyc_GJDB_5_MONOMER_462 or MetaCyc_GJDB_5_MONOMER_463 or MetaCyc_GJDB_5_MONOMER_464 or MetaCyc_GJDB_5_MONOMER_465 or MetaCyc_GJDB_5_MONOMER_466 or MetaCyc_GJDB_5_MONOMER_467 or MetaCyc_GJDB_5_MONOMER_468 or MetaCyc_GJDB_5_MONOMER_469 or MetaCyc_GJDB_5_MONOMER_470 or MetaCyc_GJDB_5_MONOMER_471 or MetaCyc_GJDB_5_MONOMER_472 or MetaCyc_GJDB_5_MONOMER_473 or MetaCyc_GJDB_5_MONOMER_474 or MetaCyc_GJDB_5_MONOMER_475 or MetaCyc_GJDB_5_MONOMER_476 or MetaCyc_GJDB_5_MONOMER_477 or MetaCyc_GJDB_5_MONOMER_478 or MetaCyc_GJDB_5_MONOMER_479 or MetaCyc_GJDB_5_MONOMER_480 or MetaCyc_GJDB_5_MONOMER_481 or MetaCyc_GJDB_5_MONOMER_482 or MetaCyc_GJDB_5_MONOMER_483 or MetaCyc_GJDB_5_MONOMER_484 or MetaCyc_GJDB_5_MONOMER_485 or MetaCyc_GJDB_5_MONOMER_486 or MetaCyc_GJDB_5_MONOMER_487 or MetaCyc_GJDB_5_MONOMER_488 or MetaCyc_GJDB_5_MONOMER_489 or MetaCyc_GJDB_5_MONOMER_490 or MetaCyc_GJDB_5_MONOMER_491 or MetaCyc_GJDB_5_MONOMER_492 or MetaCyc_GJDB_5_MONOMER_493 or MetaCyc_GJDB_5_MONOMER_494 or MetaCyc_GJDB_5_MONOMER_495 or MetaCyc_GJDB_5_MONOMER_496 or MetaCyc_GJDB_5_MONOMER_497 or MetaCyc_GJDB_5_MONOMER_498 or MetaCyc_GJDB_5_MONOMER_499 or MetaCyc_GJDB_5_MONOMER_500 or MetaCyc_GJDB_5_MONOMER_501 or MetaCyc_GJDB_5_MONOMER_502 or MetaCyc_GJDB_5_MONOMER_503 or MetaCyc_GJDB_5_MONOMER_504 or MetaCyc_GJDB_5_MONOMER_505 or MetaCyc_GJDB_5_MONOMER_506 or MetaCyc_GJDB_5_MONOMER_507 or MetaCyc_GJDB_5_MONOMER_508 or MetaCyc_GJDB_5_MONOMER_509 or MetaCyc_GJDB_5_MONOMER_510 or MetaCyc_GJDB_5_MONOMER_511 or MetaCyc_GJDB_5_MONOMER_512 or MetaCyc_GJDB_5_MONOMER_513 or MetaCyc_GJDB_5_MONOMER_514 or MetaCyc_GJDB_5_MONOMER_515 or MetaCyc_GJDB_5_MONOMER_516 or MetaCyc_GJDB_5_MONOMER_517 or MetaCyc_GJDB_5_MONOMER_518 or MetaCyc_GJDB_5_MONOMER_519 or MetaCyc_GJDB_5_MONOMER_520 or MetaCyc_GJDB_5_MONOMER_521 or MetaCyc_GJDB_5_MONOMER_522 or MetaCyc_GJDB_5_MONOMER_523 or MetaCyc_GJDB_5_MONOMER_524 or MetaCyc_GJDB_5_MONOMER_525 or MetaCyc_GJDB_5_MONOMER_526 or MetaCyc_GJDB_5_MONOMER_527 or MetaCyc_GJDB_5_MONOMER_528 or MetaCyc_GJDB_5_MONOMER_529 or MetaCyc_GJDB_5_MONOMER_530 or MetaCyc_GJDB_5_MONOMER_531 or MetaCyc_GJDB_5_MONOMER_532 or MetaCyc_GJDB_5_MONOMER_533 or MetaCyc_GJDB_5_MONOMER_534 or MetaCyc_GJDB_5_MONOMER_535 or MetaCyc_GJDB_5_MONOMER_536 or MetaCyc_GJDB_5_MONOMER_537 or MetaCyc_GJDB_5_MONOMER_538 or MetaCyc_GJDB_5_MONOMER_539 or MetaCyc_GJDB_5_MONOMER_540 or MetaCyc_GJDB_5_MONOMER_541 or MetaCyc_GJDB_5_MONOMER_542 or MetaCyc_GJDB_5_MONOMER_543 or MetaCyc_GJDB_5_MONOMER_544 or MetaCyc_GJDB_5_MONOMER_545 or MetaCyc_GJDB_5_MONOMER_546 or MetaCyc_GJDB_5_MONOMER_547 or MetaCyc_GJDB_5_MONOMER_548 or MetaCyc_GJDB_5_MONOMER_549 or MetaCyc_GJDB_5_MONOMER_550 or MetaCyc_GJDB_5_MONOMER_551 or MetaCyc_GJDB_5_MONOMER_552 or MetaCyc_GJDB_5_MONOMER_553 or MetaCyc_GJDB_5_MONOMER_554 or MetaCyc_GJDB_5_MONOMER_555 or MetaCyc_GJDB_5_MONOMER_556 or MetaCyc_GJDB_5_MONOMER_557 or MetaCyc_GJDB_5_MONOMER_558 or MetaCyc_GJDB_5_MONOMER_559 or MetaCyc_GJDB_5_MONOMER_560 or MetaCyc_GJDB_5_MONOMER_561 or MetaCyc_GJDB_5_MONOMER_562 or MetaCyc_GJDB_5_MONOMER_563 or MetaCyc_GJDB_5_MONOMER_564 or MetaCyc_GJDB_5_MONOMER_565 or MetaCyc_GJDB_5_MONOMER_566 or MetaCyc_GJDB_5_MONOMER_567 or MetaCyc_GJDB_5_MONOMER_568 or MetaCyc_GJDB_5_MONOMER_569 or MetaCyc_GJDB_5_MONOMER_570 or MetaCyc_GJDB_5_MONOMER_571 or MetaCyc_GJDB_5_MONOMER_572 or MetaCyc_GJDB_5_MONOMER_573 or MetaCyc_GJDB_5_MONOMER_574 or MetaCyc_GJDB_5_MONOMER_575 or MetaCyc_GJDB_5_MONOMER_576 or MetaCyc_GJDB_5_MONOMER_577 or MetaCyc_GJDB_5_MONOMER_578 or MetaCyc_GJDB_5_MONOMER_579 or MetaCyc_GJDB_5_MONOMER_580 or MetaCyc_GJDB_5_MONOMER_581 or MetaCyc_GJDB_5_MONOMER_582 or MetaCyc_GJDB_5_MONOMER_583 or MetaCyc_GJDB_5_MONOMER_584 or MetaCyc_GJDB_5_MONOMER_585 or MetaCyc_GJDB_5_MONOMER_586 or MetaCyc_GJDB_5_MONOMER_587 or MetaCyc_GJDB_5_MONOMER_588 or MetaCyc_GJDB_5_MONOMER_589 or MetaCyc_GJDB_5_MONOMER_590 or MetaCyc_GJDB_5_MONOMER_591 or MetaCyc_GJDB_5_MONOMER_592 or MetaCyc_GJDB_5_MONOMER_593 or MetaCyc_GJDB_5_MONOMER_594 or MetaCyc_GJDB_5_MONOMER_595 or MetaCyc_GJDB_5_MONOMER_596 or MetaCyc_GJDB_5_MONOMER_597 or MetaCyc_GJDB_5_MONOMER_598 or MetaCyc_GJDB_5_MONOMER_599 or MetaCyc_GJDB_5_MONOMER_600 or MetaCyc_GJDB_5_MONOMER_601 or MetaCyc_GJDB_5_MONOMER_602 or MetaCyc_GJDB_5_MONOMER_603 or MetaCyc_GJDB_5_MONOMER_604 or MetaCyc_GJDB_5_MONOMER_605 or MetaCyc_GJDB_5_MONOMER_606 or MetaCyc_GJDB_5_MONOMER_607 or MetaCyc_GJDB_5_MONOMER_608 or MetaCyc_GJDB_5_MONOMER_609 or MetaCyc_GJDB_5_MONOMER_610 or MetaCyc_GJDB_5_MONOMER_611 or MetaCyc_GJDB_5_MONOMER_612 or MetaCyc_GJDB_5_MONOMER_613 or MetaCyc_GJDB_5_MONOMER_614 or MetaCyc_GJDB_5_MONOMER_615 or MetaCyc_GJDB_5_MONOMER_616 or MetaCyc_GJDB_5_MONOMER_617 or MetaCyc_GJDB_5_MONOMER_618 or MetaCyc_GJDB_5_MONOMER_619 or MetaCyc_GJDB_5_MONOMER_620 or MetaCyc_GJDB_5_MONOMER_621 or MetaCyc_GJDB_5_MONOMER_622 or MetaCyc_GJDB_5_MONOMER_623 or MetaCyc_GJDB_5_MONOMER_624 or MetaCyc_GJDB_5_MONOMER_625 or MetaCyc_GJDB_5_MONOMER_626 or MetaCyc_GJDB_5_MONOMER_627 or MetaCyc_GJDB_5_MONOMER_628 or MetaCyc_GJDB_5_MONOMER_629 or MetaCyc_GJDB_5_MONOMER_630 or MetaCyc_GJDB_5_MONOMER_631 or MetaCyc_GJDB_5_MONOMER_632 or MetaCyc_GJDB_5_MONOMER_633 or MetaCyc_GJDB_5_MONOMER_634 or MetaCyc_GJDB_5_MONOMER_635 or MetaCyc_GJDB_5_MONOMER_636 or MetaCyc_GJDB_5_MONOMER_637 or MetaCyc_GJDB_5_MONOMER_638 or MetaCyc_GJDB_5_MONOMER_639 or MetaCyc_GJDB_5_MONOMER_640 or MetaCyc_GJDB_5_MONOMER_641 or MetaCyc_GJDB_5_MONOMER_642 or MetaCyc_GJDB_5_MONOMER_643 or MetaCyc_GJDB_5_MONOMER_644 or MetaCyc_GJDB_5_MONOMER_645 or MetaCyc_GJDB_5_MONOMER_646 or MetaCyc_GJDB_5_MONOMER_647 or MetaCyc_GJDB_5_MONOMER_648 or MetaCyc_GJDB_5_MONOMER_649 or MetaCyc_GJDB_5_MONOMER_650 or MetaCyc_GJDB_5_MONOMER_651 or MetaCyc_GJDB_5_MONOMER_652 or MetaCyc_GJDB_5_MONOMER_653 or MetaCyc_GJDB_5_MONOMER_654 or MetaCyc_GJDB_5_MONOMER_655 or MetaCyc_GJDB_5_MONOMER_656 or MetaCyc_GJDB_5_MONOMER_657 or MetaCyc_GJDB_5_MONOMER_658 or MetaCyc_GJDB_5_MONOMER_659 or MetaCyc_GJDB_5_MONOMER_660 or MetaCyc_GJDB_5_MONOMER_661 or MetaCyc_GJDB_5_MONOMER_662 or MetaCyc_GJDB_5_MONOMER_663 or MetaCyc_GJDB_5_MONOMER_664 or MetaCyc_GJDB_5_MONOMER_665 or MetaCyc_GJDB_5_MONOMER_666 or MetaCyc_GJDB_5_MONOMER_667 or MetaCyc_GJDB_5_MONOMER_668 or MetaCyc_GJDB_5_MONOMER_669 or MetaCyc_GJDB_5_MONOMER_670 or MetaCyc_GJDB_5_MONOMER_671 or MetaCyc_GJDB_5_MONOMER_672 or MetaCyc_GJDB_5_MONOMER_673 or MetaCyc_GJDB_5_MONOMER_674 or MetaCyc_GJDB_5_MONOMER_675 or MetaCyc_GJDB_5_MONOMER_676 or MetaCyc_GJDB_5_MONOMER_677 or MetaCyc_GJDB_5_MONOMER_678 or MetaCyc_GJDB_5_MONOMER_679 or MetaCyc_GJDB_5_MONOMER_680 or MetaCyc_GJDB_5_MONOMER_681 or MetaCyc_GJDB_5_MONOMER_682 or MetaCyc_GJDB_5_MONOMER_683 or MetaCyc_GJDB_5_MONOMER_684 or MetaCyc_GJDB_5_MONOMER_685 or MetaCyc_GJDB_5_MONOMER_686 or MetaCyc_GJDB_5_MONOMER_687 or MetaCyc_GJDB_5_MONOMER_688 or MetaCyc_GJDB_5_MONOMER_689 or MetaCyc_GJDB_5_MONOMER_690 or MetaCyc_GJDB_5_MONOMER_691 or MetaCyc_GJDB_5_MONOMER_692 or MetaCyc_GJDB_5_MONOMER_693 or MetaCyc_GJDB_5_MONOMER_694 or MetaCyc_GJDB_5_MONOMER_695 or MetaCyc_GJDB_5_MONOMER_696 or MetaCyc_GJDB_5_MONOMER_697 or MetaCyc_GJDB_5_MONOMER_698 or MetaCyc_GJDB_5_MONOMER_699 or MetaCyc_GJDB_5_MONOMER_700 or MetaCyc_GJDB_5_MONOMER_701 or MetaCyc_GJDB_5_MONOMER_702 or MetaCyc_GJDB_5_MONOMER_703 or MetaCyc_GJDB_5_MONOMER_704 or MetaCyc_GJDB_5_MONOMER_705 or MetaCyc_GJDB_5_MONOMER_706 or MetaCyc_GJDB_5_MONOMER_707 or MetaCyc_GJDB_5_MONOMER_708 or MetaCyc_GJDB_5_MONOMER_709 or MetaCyc_GJDB_5_MONOMER_710 or MetaCyc_GJDB_5_MONOMER_711 or MetaCyc_GJDB_5_MONOMER_712 or MetaCyc_GJDB_5_MONOMER_713 or MetaCyc_GJDB_5_MONOMER_714 or MetaCyc_GJDB_5_MONOMER_715 or MetaCyc_GJDB_5_MONOMER_716 or MetaCyc_GJDB_5_MONOMER_717 or MetaCyc_GJDB_5_MONOMER_718 or MetaCyc_GJDB_5_MONOMER_719 or MetaCyc_GJDB_5_MONOMER_720 or MetaCyc_GJDB_5_MONOMER_721 or MetaCyc_GJDB_5_MONOMER_722 or MetaCyc_GJDB_5_MONOMER_723 or MetaCyc_GJDB_5_MONOMER_724 or MetaCyc_GJDB_5_MONOMER_725 or MetaCyc_GJDB_5_MONOMER_726 or MetaCyc_GJDB_5_MONOMER_727 or MetaCyc_GJDB_5_MONOMER_728 or MetaCyc_GJDB_5_MONOMER_729 or MetaCyc_GJDB_5_MONOMER_730 or MetaCyc_GJDB_5_MONOMER_731 or MetaCyc_GJDB_5_MONOMER_732 or MetaCyc_GJDB_5_MONOMER_733 or MetaCyc_GJDB_5_MONOMER_734 or MetaCyc_GJDB_5_MONOMER_735 or MetaCyc_GJDB_5_MONOMER_736 or MetaCyc_GJDB_5_MONOMER_737 or MetaCyc_GJDB_5_MONOMER_738 or MetaCyc_GJDB_5_MONOMER_739 or MetaCyc_GJDB_5_MONOMER_740 or MetaCyc_GJDB_5_MONOMER_741 or MetaCyc_GJDB_5_MONOMER_742 or MetaCyc_GJDB_5_MONOMER_743 or MetaCyc_GJDB_5_MONOMER_744 or MetaCyc_GJDB_5_MONOMER_745 or MetaCyc_GJDB_5_MONOMER_746 or MetaCyc_GJDB_5_MONOMER_747 or MetaCyc_GJDB_5_MONOMER_748 or MetaCyc_GJDB_5_MONOMER_749 or MetaCyc_GJDB_5_MONOMER_750 or MetaCyc_GJDB_5_MONOMER_751 or MetaCyc_GJDB_5_MONOMER_752 or MetaCyc_GJDB_5_MONOMER_753 or MetaCyc_GJDB_5_MONOMER_754 or MetaCyc_GJDB_5_MONOMER_755 or MetaCyc_GJDB_5_MONOMER_756 or MetaCyc_GJDB_5_MONOMER_757 or MetaCyc_GJDB_5_MONOMER_758 or MetaCyc_GJDB_5_MONOMER_759 or MetaCyc_GJDB_5_MONOMER_760 or MetaCyc_GJDB_5_MONOMER_761

(continued) or MetaCyc_GJDB_5_MONOMER_762 or MetaCyc_GJDB_5_MONOMER_763 or MetaCyc_GJDB_5_MONOMER_764 or MetaCyc_GJDB_5_MONOMER_765 or MetaCyc_GJDB_5_MONOMER_766 or MetaCyc_GJDB_5_MONOMER_767 or MetaCyc_GJDB_5_MONOMER_768 or MetaCyc_GJDB_5_MONOMER_769 or MetaCyc_GJDB_5_MONOMER_770 or MetaCyc_GJDB_5_MONOMER_771 or MetaCyc_GJDB_5_MONOMER_772 or MetaCyc_GJDB_5_MONOMER_773 or MetaCyc_GJDB_5_MONOMER_774 or MetaCyc_GJDB_5_MONOMER_775 or MetaCyc_GJDB_5_MONOMER_776 or MetaCyc_GJDB_5_MONOMER_777 or MetaCyc_GJDB_5_MONOMER_778 or MetaCyc_GJDB_5_MONOMER_779 or MetaCyc_GJDB_5_MONOMER_780 or MetaCyc_GJDB_5_MONOMER_781 or MetaCyc_GJDB_5_MONOMER_782 or MetaCyc_GJDB_5_MONOMER_783 or MetaCyc_GJDB_5_MONOMER_784 or MetaCyc_GJDB_5_MONOMER_785 or MetaCyc_GJDB_5_MONOMER_786 or MetaCyc_GJDB_5_MONOMER_787 or MetaCyc_GJDB_5_MONOMER_788 or MetaCyc_GJDB_5_MONOMER_789 or MetaCyc_GJDB_5_MONOMER_790 or MetaCyc_GJDB_5_MONOMER_791 or MetaCyc_GJDB_5_MONOMER_792 or MetaCyc_GJDB_5_MONOMER_793 or MetaCyc_GJDB_5_MONOMER_794 or MetaCyc_GJDB_5_MONOMER_795 or MetaCyc_GJDB_5_MONOMER_796 or MetaCyc_GJDB_5_MONOMER_797 or MetaCyc_GJDB_5_MONOMER_798 or MetaCyc_GJDB_5_MONOMER_799 or MetaCyc_GJDB_5_MONOMER_800 or MetaCyc_GJDB_5_MONOMER_801 or MetaCyc_GJDB_5_MONOMER_802 or MetaCyc_GJDB_5_MONOMER_803 or MetaCyc_GJDB_5_MONOMER_804 or MetaCyc_GJDB_5_MONOMER_805 or MetaCyc_GJDB_5_MONOMER_806 or MetaCyc_GJDB_5_MONOMER_807 or MetaCyc_GJDB_5_MONOMER_808 or MetaCyc_GJDB_5_MONOMER_809 or MetaCyc_GJDB_5_MONOMER_810 or MetaCyc_GJDB_5_MONOMER_811 or MetaCyc_GJDB_5_MONOMER_812 or MetaCyc_GJDB_5_MONOMER_813 or MetaCyc_GJDB_5_MONOMER_814 or MetaCyc_GJDB_5_MONOMER_815 or MetaCyc_GJDB_5_MONOMER_816 or MetaCyc_GJDB_5_MONOMER_817 or MetaCyc_GJDB_5_MONOMER_818 or MetaCyc_GJDB_5_MONOMER_819 or MetaCyc_GJDB_5_MONOMER_820 or MetaCyc_GJDB_5_MONOMER_821 or MetaCyc_GJDB_5_MONOMER_822 or MetaCyc_GJDB_5_MONOMER_823 or MetaCyc_GJDB_5_MONOMER_824 or MetaCyc_GJDB_5_MONOMER_825 or MetaCyc_GJDB_5_MONOMER_826 or MetaCyc_GJDB_5_MONOMER_827 or MetaCyc_GJDB_5_MONOMER_828 or MetaCyc_GJDB_5_MONOMER_829 or MetaCyc_GJDB_5_MONOMER_830 or MetaCyc_GJDB_5_MONOMER_831 or MetaCyc_GJDB_5_MONOMER_832 or MetaCyc_GJDB_5_MONOMER_833 or MetaCyc_GJDB_5_MONOMER_834 or MetaCyc_GJDB_5_MONOMER_835 or MetaCyc_GJDB_5_MONOMER_836 or MetaCyc_GJDB_5_MONOMER_837 or MetaCyc_GJDB_5_MONOMER_838 or MetaCyc_GJDB_5_MONOMER_839 or MetaCyc_GJDB_5_MONOMER_840 or MetaCyc_GJDB_5_MONOMER_841 or MetaCyc_GJDB_5_MONOMER_842 or MetaCyc_GJDB_5_MONOMER_843 or MetaCyc_GJDB_5_MONOMER_844 or MetaCyc_GJDB_5_MONOMER_845 or MetaCyc_GJDB_5_MONOMER_846 or MetaCyc_GJDB_5_MONOMER_847 or MetaCyc_GJDB_5_MONOMER_848 or MetaCyc_GJDB_5_MONOMER_849 or MetaCyc_GJDB_5_MONOMER_850 or MetaCyc_GJDB_5_MONOMER_851 or MetaCyc_GJDB_5_MONOMER_852 or MetaCyc_GJDB_5_MONOMER_853 or MetaCyc_GJDB_5_MONOMER_854 or MetaCyc_GJDB_5_MONOMER_855 or MetaCyc_GJDB_5_MONOMER_856 or MetaCyc_GJDB_5_MONOMER_857 or MetaCyc_GJDB_5_MONOMER_858 or MetaCyc_GJDB_5_MONOMER_859 or MetaCyc_GJDB_5_MONOMER_860 or MetaCyc_GJDB_5_MONOMER_861 or MetaCyc_GJDB_5_MONOMER_862 or MetaCyc_GJDB_5_MONOMER_863 or MetaCyc_GJDB_5_MONOMER_864 or MetaCyc_GJDB_5_MONOMER_865 or MetaCyc_GJDB_5_MONOMER_866 or MetaCyc_GJDB_5_MONOMER_867 or MetaCyc_GJDB_5_MONOMER_868 or MetaCyc_GJDB_5_MONOMER_869 or MetaCyc_GJDB_5_MONOMER_870 or MetaCyc_GJDB_5_MONOMER_871 or MetaCyc_GJDB_5_MONOMER_872 or MetaCyc_GJDB_5_MONOMER_873 or MetaCyc_GJDB_5_MONOMER_874 or MetaCyc_GJDB_5_MONOMER_875 or MetaCyc_GJDB_5_MONOMER_876 or MetaCyc_GJDB_5_MONOMER_877 or MetaCyc_GJDB_5_MONOMER_878 or MetaCyc_GJDB_5_MONOMER_879 or MetaCyc_GJDB_5_MONOMER_880 or MetaCyc_GJDB_5_MONOMER_881 or MetaCyc_GJDB_5_MONOMER_882 or MetaCyc_GJDB_5_MONOMER_883 or MetaCyc_GJDB_5_MONOMER_884 or MetaCyc_GJDB_5_MONOMER_885 or MetaCyc_GJDB_5_MONOMER_886 or MetaCyc_GJDB_5_MONOMER_887 or MetaCyc_GJDB_5_MONOMER_888 or MetaCyc_GJDB_5_MONOMER_889 or MetaCyc_GJDB_5_MONOMER_890 or MetaCyc_GJDB_5_MONOMER_891 or MetaCyc_GJDB_5_MONOMER_892 or MetaCyc_GJDB_5_MONOMER_893 or MetaCyc_GJDB_5_MONOMER_894 or MetaCyc_GJDB_5_MONOMER_895 or MetaCyc_GJDB_5_MONOMER_896 or MetaCyc_GJDB_5_MONOMER_897 or MetaCyc_GJDB_5_MONOMER_898 or MetaCyc_GJDB_5_MONOMER_899 or MetaCyc_GJDB_5_MONOMER_900 or MetaCyc_GJDB_5_MONOMER_901 or MetaCyc_GJDB_5_MONOMER_902 or MetaCyc_GJDB_5_MONOMER_903 or MetaCyc_GJDB_5_MONOMER_904 or MetaCyc_GJDB_5_MONOMER_905 or MetaCyc_GJDB_5_MONOMER_906 or MetaCyc_GJDB_5_MONOMER_907 or MetaCyc_GJDB_5_MONOMER_908 or MetaCyc_GJDB_5_MONOMER_909 or MetaCyc_GJDB_5_MONOMER_910 or MetaCyc_GJDB_5_MONOMER_911 or MetaCyc_GJDB_5_MONOMER_912 or MetaCyc_GJDB_5_MONOMER_913 or MetaCyc_GJDB_5_MONOMER_914 or MetaCyc_GJDB_5_MONOMER_915 or MetaCyc_GJDB_5_MONOMER_916 or MetaCyc_GJDB_5_MONOMER_917 or MetaCyc_GJDB_5_MONOMER_918 or MetaCyc_GJDB_5_MONOMER_919 or MetaCyc_GJDB_5_MONOMER_920 or MetaCyc_GJDB_5_MONOMER_921 or MetaCyc_GJDB_5_MONOMER_922 or MetaCyc_GJDB_5_MONOMER_923 or MetaCyc_GJDB_5_MONOMER_924 or MetaCyc_GJDB_5_MONOMER_925 or MetaCyc_GJDB_5_MONOMER_926 or MetaCyc_GJDB_5_MONOMER_927 or MetaCyc_GJDB_5_MONOMER_928 or MetaCyc_GJDB_5_MONOMER_929 or MetaCyc_GJDB_5_MONOMER_930 or MetaCyc_GJDB_5_MONOMER_931 or MetaCyc_GJDB_5_MONOMER_932 or MetaCyc_GJDB_5_MONOMER_933 or MetaCyc_GJDB_5_MONOMER_934 or MetaCyc_GJDB_5_MONOMER_935 or MetaCyc_GJDB_5_MONOMER_936 or MetaCyc_GJDB_5_MONOMER_937 or MetaCyc_GJDB_5_MONOMER_938 or MetaCyc_GJDB_5_MONOMER_939 or MetaCyc_GJDB_5_MONOMER_940 or MetaCyc_GJDB_5_MONOMER_941 or MetaCyc_GJDB_5_MONOMER_942 or MetaCyc_GJDB_5_MONOMER_943 or MetaCyc_GJDB_5_MONOMER_944 or MetaCyc_GJDB_5_MONOMER_945 or MetaCyc_GJDB_5_MONOMER_946 or MetaCyc_GJDB_5_MONOMER_947 or MetaCyc_GJDB_5_MONOMER_948 or MetaCyc_GJDB_5_MONOMER_949 or MetaCyc_GJDB_5_MONOMER_950 or MetaCyc_GJDB_5_MONOMER_951 or MetaCyc_GJDB_5_MONOMER_952 or MetaCyc_GJDB_5_MONOMER_953 or MetaCyc_GJDB_5_MONOMER_954 or MetaCyc_GJDB_5_MONOMER_955 or MetaCyc_GJDB_5_MONOMER_956 or MetaCyc_GJDB_5_MONOMER_957 or MetaCyc_GJDB_5_MONOMER_958 or MetaCyc_GJDB_5_MONOMER_959 or MetaCyc_GJDB_5_MONOMER_960 or MetaCyc_GJDB_5_MONOMER_961 or MetaCyc_GJDB_5_MONOMER_962 or MetaCyc_GJDB_5_MONOMER_963 or MetaCyc_GJDB_5_MONOMER_964 or MetaCyc_GJDB_5_MONOMER_965 or MetaCyc_GJDB_5_MONOMER_966 or MetaCyc_GJDB_5_MONOMER_967 or MetaCyc_GJDB_5_MONOMER_968 or MetaCyc_GJDB_5_MONOMER_969 or MetaCyc_GJDB_5_MONOMER_970 or MetaCyc_GJDB_5_MONOMER_971 or MetaCyc_GJDB_5_MONOMER_972 or MetaCyc_GJDB_5_MONOMER_973 or MetaCyc_GJDB_5_MONOMER_974 or MetaCyc_GJDB_5_MONOMER_975 or MetaCyc_GJDB_5_MONOMER_976 or MetaCyc_GJDB_5_MONOMER_977 or MetaCyc_GJDB_5_MONOMER_978 or MetaCyc_GJDB_5_MONOMER_979 or MetaCyc_GJDB_5_MONOMER_980 or MetaCyc_GJDB_5_MONOMER_981 or MetaCyc_GJDB_5_MONOMER_982 or MetaCyc_GJDB_5_MONOMER_983 or MetaCyc_GJDB_5_MONOMER_984 or MetaCyc_GJDB_5_MONOMER_985 or MetaCyc_GJDB_5_MONOMER_986 or MetaCyc_GJDB_5_MONOMER_987 or MetaCyc_GJDB_5_MONOMER_988 or MetaCyc_GJDB_5_MONOMER_989 or MetaCyc_GJDB_5_MONOMER_990 or MetaCyc_GJDB_5_MONOMER_991 or MetaCyc_GJDB_5_MONOMER_992 or MetaCyc_GJDB_5_MONOMER_993 or MetaCyc_GJDB_5_MONOMER_994 or MetaCyc_GJDB_5_MONOMER_995 or MetaCyc_GJDB_5_MONOMER_996 or MetaCyc_GJDB_5_MONOMER_997 or MetaCyc_GJDB_5_MONOMER_998 or MetaCyc_GJDB_5_MONOMER_999 or MetaCyc_GJDB_5_MONOMER_1000 or MetaCyc_GJDB_5_MONOMER_1001 or MetaCyc_GJDB_5_MONOMER_1002 or MetaCyc_GJDB_5_MONOMER_1003 or MetaCyc_GJDB_5_MONOMER_1004 or MetaCyc_GJDB_5_MONOMER_1005 or MetaCyc_GJDB_5_MONOMER_1006 or MetaCyc_GJDB_5_MONOMER_1007 or MetaCyc_GJDB_5_MONOMER_1008 or MetaCyc_GJDB_5_MONOMER_1009 or MetaCyc_GJDB_5_MONOMER_1010 or MetaCyc_GJDB_5_MONOMER_1011 or MetaCyc_GJDB_5_MONOMER_1012 or MetaCyc_GJDB_5_MONOMER_1013 or MetaCyc_GJDB_5_MONOMER_1014 or MetaCyc_GJDB_293_MONOMER or MetaCyc_GJDB_1487_MONOMER or MetaCyc_GJDB_1488_MONOMER or MetaCyc_GJDB_2545_MONOMER or MetaCyc_GJDB_3897_MONOMER or MetaCyc_GJDB_3966_MONOMER or MetaCyc_GJDB_4033_MONOMER or MetaCyc_GJDB_4555_MONOMER

200. MNXR23659_i, EC 2.3.2.2
   hypoglycin A + glutathione ⇌ hypoglycin B + L-cysteinylglycine  (intracellular)
   Genes: MetaCyc_GJDB_2813_MONOMER or MetaCyc_GJDB_3961_MONOMER

201. S-(2-Hydroxyacyl)glutathione hydrolase (MNXR59599_i), EC 3.1.2.6
   H2O + S-(2-hydroxyacyl)glutathione ⇌ glutathione + 2-hydroxy carboxylate  (intracellular)
   Genes: MetaCyc_GJDB_2108_MONOMER

202. MNXR64017_i, EC 1.1.1.100
   H(+) + a cis,cis-delta15,33-3-oxo-C52:2-[acp] + NADPH ⇌ a cis,cis-delta15,33-3-hydroxy C52:2-[acp] + NADP(+)  (intracellular)
   Genes: MetaCyc_GJDB_357_MONOMER or MetaCyc_GJDB_1838_MONOMER

203. protein-dithiol:NADP+ oxidoreductase (MNXR7442_i), EC 1.8.1.8
   H(+) + [protein]-disulfide + NADPH ⇌ [protein]-dithiol + NADP(+)  (intracellular)
   Genes: MetaCyc_GJDB_703_MONOMER or MetaCyc_GJDB_4522_MONOMER

204. MNXR63636_i, EC 1.2.1.76
   H(+) + NADPH + succinyl-CoA ⇌ CoA + 4-oxobutanoate + NADP(+)  (intracellular)
   Genes: MetaCyc_GJDB_1268_MONOMER

205. MNXR64085_i, EC 1.1.1.100
   H(+) + a cis,cis-delta11,29-3-oxo-C48:2-[acp] + NADPH ⇌ a cis,cis-delta11,29-3-hydroxy C48:2-[acp] + NADP(+)  (intracellular)
   Genes: MetaCyc_GJDB_357_MONOMER or MetaCyc_GJDB_1838_MONOMER

206. MNXR23932_i, EC 1.1.1.100
   H(+) + a 3-oxo-stearoyl-[acp] + NADPH ⇌ a (R)-3-hydroxystearoyl-[acp] + NADP(+)  (intracellular)

207. MNXR23933_i, EC 4.2.1.59
   a trans-octadec-2-enoyl-[acp] + H2O ⇌ a (R)-3-hydroxystearoyl-[acp]  (intracellular)

208. MNXR64080_i, EC 1.1.1.100
   H(+) + a cis-delta5-3-oxo-C24:1-[acp] + NADPH ⇌ a cis-delta5-3-hydroxyC24:1-[acp] + NADP(+)  (intracellular)